chorismate biosynthesis from 3-dehydroquinate in an organism or community that the file does not name
Subsystem of filtered-Reactions.tbl (DriesClose/Validation-PaRMMoSaHN), a genome-scale metabolic model of an organism or community that the file does not name. It holds 3 reactions and 4 genes.

reaction | equation | compartment | EC | gene rule | PMID
rxn02213_c0: 3-Dehydroquinate hydro-lyase | 5-Dehydroquinate → H2O + 3-Dehydroshikimate | cytosol | 4.2.1.10 | OCPOBL_02225 or OCPOBL_27260 | -
rxn02476_c0: Phosphoenolpyruvate:3-phosphoshikimate 5-O-(1-carboxyvinyl)-transferase | Phosphoenolpyruvate + 3-phosphoshikimate ⇌ Phosphate + 5-O--1-Carboxyvinyl-3-phosphoshikimate | cytosol | 2.5.1.19 | OCPOBL_08635 | -
rxn01255_c0: 5-O-(1-Carboxyvinyl)-3-phosphoshikimate phosphate-lyase (chorismate-forming) | 5-O--1-Carboxyvinyl-3-phosphoshikimate → Phosphate + Chorismate | cytosol | 4.2.3.5, 4.6.1.4 | OCPOBL_21735 | -